Pantothenate and CoA Biosynthesis in an organism or community that the file does not name
Subsystem of CLasA4_M13 (cristalzucsd/Liberibacter), a genome-scale metabolic model of an organism or community that the file does not name. It holds 13 reactions and 8 genes.

- H+ + 2 Pyruvate → CO2 + (S)-2-Acetolactate in the cytosol. Acetolactate synthase (EC 2.2.1.6), no gene assigned.
- (R)-2,3-Dihydroxy-3-methylbutanoate → H2O + 3-Methyl-2-oxobutanoate in the cytosol. Dihydroxy-acid dehydratase (2,3-dihydroxy-3-methylbutanoate) (EC 4.2.1.9), no gene assigned.
- H2O + 3-Methyl-2-oxobutanoate + 5,10-Methylenetetrahydrofolate → 5,6,7,8-Tetrahydrofolate + 2-Dehydropantoate in the cytosol. 3-methyl-2-oxobutanoate hydroxymethyltransferase (EC 2.1.2.11), no gene assigned.
- NADPH + H+ + 2-Dehydropantoate → NADP+ + (R)-Pantoate in the cytosol. 2-dehydropantoate 2-reductase (EC 1.1.1.169), encoded by VBICanLib130745_1050.
- ATP + (R)-Pantoate + Beta-Alanine → H+ + AMP + Diphosphate + (R)-Pantothenate in the cytosol. Pantothenate synthase (EC 6.3.2.1), encoded by VBICanLib130745_0626.
- ATP + (R)-Pantothenate → H+ + ADP + D-4'-Phosphopantothenate in the cytosol. Pantothenate kinase (EC 2.7.1.33), encoded by VBICanLib130745_0412.
- CTP + L-Cysteine + D-4'-Phosphopantothenate → H+ + Phosphate + CDP + N-((R)-4-Phosphopantothenoyl)-L-cysteine in the cytosol. Phosphopantothenate-cysteine ligase (EC 6.3.2.5), encoded by VBICanLib130745_0626.
- H+ + N-((R)-4-Phosphopantothenoyl)-L-cysteine → CO2 + Pantetheine 4'-phosphate in the cytosol. Phosphopantothenoylcysteine decarboxylase (EC 4.1.1.36), encoded by VBICanLib130745_0626.
- H+ + ATP + Pantetheine 4'-phosphate ⇌ Diphosphate + Dephospho-CoA in the cytosol. Pantetheine-phosphate adenylyltransferase (EC 2.7.7.3), encoded by VBICanLib130745_0067.
- ATP + Dephospho-CoA → H+ + ADP + CoA in the cytosol. Dephospho-CoA kinase (EC 2.7.1.24), encoded by VBICanLib130745_0422.
- H2O + 5,6-dihydrouracil → H+ + N-Carbamoyl-beta-alanine in the cytosol. Dihydropyrimidinase (5,6-dihydrouracil) (EC 3.5.2.2), encoded by VBICanLib130745_0198.
- 2 H+ + H2O + N-Carbamoyl-beta-alanine → CO2 + Ammonium + Beta-Alanine in the cytosol. B-ureidopropionase (EC 3.5.1.6), encoded by VBICanLib130745_1048.
- NADP+ + 5,6-dihydrouracil ⇌ NADPH + H+ + Uracil in the cytosol. Dihydrouracil dehydrogenase (NADP) (EC 1.3.1.2), encoded by VBICanLib130745_0347.

Genes: VBICanLib130745_0198, VBICanLib130745_0422, VBICanLib130745_1050, VBICanLib130745_0347, VBICanLib130745_0626, VBICanLib130745_0412, VBICanLib130745_0067, VBICanLib130745_1048